Phosphatidylcholine Biosynthesis PC(22:6(4Z,7Z,10Z,13Z,16Z,19Z)/18:4(6Z,9Z,12Z,15Z)) (PW168426)

Organism: Rattus norvegicus
Category: Metabolic
Propagated by homology from PW015851

Summary
Phosphatidylcholines (PC) are a class of phospholipids that incorporate a phosphocholine headgroup into a diacylglycerol backbone. They are the most abundant phospholipid in eukaryotic cell membranes and has both structural and signalling roles. In eukaryotes, there exist two phosphatidylcholine biosynthesis pathways: the Kennedy pathway and the methylation pathway. The Kennedy pathway begins with the direct phosphorylation of free choline into phosphocholine followed by conversion into CDP-choline and subsequently phosphatidylcholine. It is the major synthesis route in animals. The methylation pathway involves the 3 successive methylations of phosphatidylethanolamine to form phosphatidylcholine. The first reaction of the Kennedy pathway involves the cytosol-localized enzyme choline/ethanolamine kinase catalyzing the conversion of choline into phosphocholine. Second, choline-phosphate cytidylyltransferase, localized to the endoplasmic reticulum membrane, catalyzes the conversion of phosphocholine to CDP-choline. Last, choline/ethanolaminephosphotransferase catalyzes phosphatidylcholine biosynthesis from CDP-choline. It requires either magnesium or manganese ions as cofactors. A parallel Kennedy pathway forms phosphatidylethanolamine from ethanolamine - the only difference being a different enzyme, ethanolamine-phosphate cytidylyltransferase, catalyzing the second step. Phosphatidylethanolamine is also synthesized from phosphatidylserine in the mitochondrial membrane by phosphatidylserine decarboxylase. Phosphatidylethanolamine funnels into the methylation pathway in which phosphatidylethanolamine N-methyltransferase (PEMT) then catalyzes three sequential N-methylation steps to convert phosphatidylethanolamine to phosphatidylcholine. PEMT uses S-adenosyl-L-methionine as a methyl donor.

Proteins
Ethanolamine-phosphate cytidylyltransferase (Pcyt2, Q6AZ30); Ethanolamine-phosphate cytidylyltransferase (Pcyt2, O88637); Phosphatidylethanolamine N-methyltransferase (Pemt, Q08388); Phosphatidylethanolamine N-methyltransferase (Pemt, Q5BK89); Choline-phosphate cytidylyltransferase; Choline/ethanolamine kinase; Choline/EthanolaminePhosphoTransferase

Genes in the diagram
Pcyt1b, Etnk2, Selenoi, Pisd

Metabolites
Adenosine diphosphate; Adenosine triphosphate; Carbon dioxide; CDP-Choline; CDP-ethanolamine; Choline; Cytidine monophosphate; Cytidine triphosphate; DG(22:6(4Z,7Z,10Z,13Z,16Z,19Z)/18:4(6Z,9Z,12Z,15Z)/0:0); Ethanolamine; Hydrogen Ion; O-Phosphoethanolamine; PC(22:6(4Z,7Z,10Z,13Z,16Z,19Z)/18:4(6Z,9Z,12Z,15Z)); PE(22:6(4Z,7Z,10Z,13Z,16Z,19Z)/18:4(6Z,9Z,12Z,15Z)); PE-NMe(22:6(4Z,7Z,10Z,13Z,16Z,19Z)/18:4(6Z,9Z,12Z,15Z)); PE-NMe2(22:6(4Z,7Z,10Z,13Z,16Z,19Z)/18:4(6Z,9Z,12Z,15Z)); Phosphorylcholine; PS(22:6(4Z,7Z,10Z,13Z,16Z,19Z)/18:4(6Z,9Z,12Z,15Z)); Pyrophosphate; S-Adenosylhomocysteine; S-Adenosylmethionine

Reactions among these elements
1. Ethanolamine + Adenosine triphosphate => O-Phosphoethanolamine + Adenosine diphosphate + Hydrogen Ion; enzyme: Choline/ethanolamine kinase (Chka)
2. Cytidine triphosphate + O-Phosphoethanolamine => Pyrophosphate + CDP-ethanolamine; enzyme: Ethanolamine-phosphate cytidylyltransferase (Pcyt2)
3. CDP-ethanolamine + DG(22:6(4Z,7Z,10Z,13Z,16Z,19Z)/18:4(6Z,9Z,12Z,15Z)/0:0) => Cytidine monophosphate + PE(22:6(4Z,7Z,10Z,13Z,16Z,19Z)/18:4(6Z,9Z,12Z,15Z)); enzyme: Choline/ethanolaminephosphotransferase
4. S-Adenosylmethionine + PE(22:6(4Z,7Z,10Z,13Z,16Z,19Z)/18:4(6Z,9Z,12Z,15Z)) => S-Adenosylhomocysteine + PE-NMe(22:6(4Z,7Z,10Z,13Z,16Z,19Z)/18:4(6Z,9Z,12Z,15Z)); enzyme: Phosphatidylethanolamine N-methyltransferase
5. PE-NMe(22:6(4Z,7Z,10Z,13Z,16Z,19Z)/18:4(6Z,9Z,12Z,15Z)) + S-Adenosylmethionine => PE-NMe2(22:6(4Z,7Z,10Z,13Z,16Z,19Z)/18:4(6Z,9Z,12Z,15Z)) + S-Adenosylhomocysteine; enzyme: Phosphatidylethanolamine N-methyltransferase
6. S-Adenosylmethionine + PE-NMe2(22:6(4Z,7Z,10Z,13Z,16Z,19Z)/18:4(6Z,9Z,12Z,15Z)) => S-Adenosylhomocysteine + PC(22:6(4Z,7Z,10Z,13Z,16Z,19Z)/18:4(6Z,9Z,12Z,15Z)); enzyme: Phosphatidylethanolamine N-methyltransferase
7. Choline + Adenosine triphosphate => Phosphorylcholine + Adenosine diphosphate; enzyme: Choline/ethanolamine kinase (Chka)
8. Phosphorylcholine + Cytidine triphosphate + Hydrogen Ion => CDP-Choline + Pyrophosphate; enzyme: Choline-phosphate cytidylyltransferase (Pcyt1a)
9. CDP-Choline + DG(22:6(4Z,7Z,10Z,13Z,16Z,19Z)/18:4(6Z,9Z,12Z,15Z)/0:0) => Cytidine monophosphate + Hydrogen Ion + PC(22:6(4Z,7Z,10Z,13Z,16Z,19Z)/18:4(6Z,9Z,12Z,15Z)); enzyme: Choline/ethanolaminephosphotransferase
10. Phosphorylcholine => CDP-Choline; enzyme: Choline-phosphate cytidylyltransferase A (Pcyt2)
11. PS(22:6(4Z,7Z,10Z,13Z,16Z,19Z)/18:4(6Z,9Z,12Z,15Z)) => PE(22:6(4Z,7Z,10Z,13Z,16Z,19Z)/18:4(6Z,9Z,12Z,15Z)) + Carbon dioxide; enzyme: Phosphatidylserine decarboxylase